# Tetrahydromonapterin Biosynthesis (SMP0470556)

Organism: Bacteroides xylanisolvens SD CC 2a
Category: Metabolite Pathway / Metabolic
Propagated by homology from SMP0002057

## Description
This pathway demonstrates the biosynthesis of tetrahydromonapterin in E.coli. However, it is still unclear about biological role of tetrahydromonapterin. GTP cyclohydrolase 1 generates formic acid and 7,8-dihydroneopterin 3'-triphosphate with cofactor GTP and water. 7,8-dihydroneopterin 3'-triphosphate is converted to dihydromonapterin-triphosphate by d-erythro-7,8-dihydroneopterin triphosphate epimerase (folX). Later, dihydromonapterin-triphosphate is hydroxylated to dihydromethysticin, and eventually form tetrahydromonapterin via dihydromonapterin reductase (folM) with cofactor NADPH.